UDP-N-acetyl-D-glucosamine biosynthesis I in an organism or community that the file does not name
Subsystem of GCA_009680455.1 (dienerlab/2026_strain_course), a genome-scale metabolic model of an organism or community that the file does not name. It holds 7 reactions and 4 genes.

- D-glucose-6-phosphate <=> D-fructose-6-phosphate in the cytosol. D-glucose-6-phosphate aldose-ketose-isomerase (EC 5.3.1.9), encoded by WKRD01000001_1_353 or WKRD01000005_1_249.
- L-Glutamine + D-fructose-6-phosphate <=> L-Glutamate + D-Glucosamine phosphate in the cytosol. L-glutamine:D-fructose-6-phosphate isomerase (deaminating) (EC 2.6.1.16), encoded by WKRD01000007_1_45.
- L-Glutamine + 6-O-phosphonato-beta-D-fructofuranose <=> L-Glutamate + D-Glucosamine phosphate in the cytosol. L-glutamine:D-fructose-6-phosphate isomerase (deaminating) (EC 2.6.1.16), encoded by WKRD01000007_1_45.
- D-Glucosamine1-phosphate <=> D-Glucosamine phosphate in the cytosol. D-Glucosamine 1-phosphate 1,6-phosphomutase (EC 5.4.2.10), encoded by WKRD01000001_1_268.
- beta-D-Glucose 6-phosphate <=> D-fructose-6-phosphate in the cytosol. beta-D-Glucose 6-phosphate ketol-isomerase (EC 5.3.1.9), encoded by WKRD01000001_1_353 or WKRD01000005_1_249.
- D-glucose-6-phosphate <=> beta-D-Glucose 6-phosphate in the cytosol. alpha-D-Glucose 6-phosphate ketol-isomerase (EC 5.3.1.9), encoded by WKRD01000001_1_353 or WKRD01000005_1_249.
- 6-O-phosphonato-alpha-D-glucopyranose <=> 6-O-phosphonato-beta-D-fructofuranose in the cytosol. alpha-D-Glucose 6-phosphate ketol-isomerase (EC 5.3.1.9), encoded by WKRD01000001_1_353 or WKRD01000005_1_249.